Genome-scale model of Yarrowia lipolytica W29 (yhong075-sketch/iyali26_gem): Purine metabolism
Organism: Yarrowia lipolytica
86 reactions and 58 genes.

- H2O + 3',5'-cyclic dAMP => dAMP in the cytoplasm. 3',5'-cyclic-nucleotide phosphodiesterase (EC 3.1.4.17, 3.1.4.35), encoded by COBRAProtein38.
- H2O + dAMP => phosphate + 2'-deoxyadenosine in the cytoplasm. 5'-nucleotidase (dAMP) (EC 3.1.3.5, 3.1.3.2, 3.1.3.31, 3.1.3.89), encoded by COBRAProtein871 or YALI1_C27229g.
- phosphate + 2'-deoxyadenosine <=> adenine + 2-deoxy-D-ribofuranose 1-phosphate in the cytoplasm. purine-nucleoside phosphorylase (deoxyadenosine) (EC 2.4.2.1), encoded by YALI1_F37714g.
- adenine + PRPP + 5 H+_p+1 => AMP + diphosphate in the cytoplasm. adenine phosphoribosyltransferase (EC 2.4.2.7), encoded by COBRAProtein102.
- phosphate + adenosine <=> adenine + alpha-D-ribose 1-phosphate in the cytoplasm. purine-nucleoside phosphorylase (adenosine) (EC 2.4.2.1), encoded by YALI1_F37714g.
- alpha-D-ribose 1-phosphate <=> ribose-5-phosphate in the cytoplasm. phosphopentomutase (EC 5.4.2.2), encoded by YALI1_E02832g or YALI1_E02616g.
- ATP + ribose-5-phosphate => 5 H+_p+1 + AMP + PRPP in the cytoplasm. phosphoribosylpyrophosphate synthetase (EC 2.7.6.1), encoded by (YALI1_B01428g and COBRAProtein579) or (YALI1_B01428g and YALI1_F32363g).
- H2O + L-glutamine + ATP + 5'-phosphoribosyl-N-formylglycineamide + H+_p+1 => phosphate + L-glutamate + ADP + 5'-phosphoribosyl-N-formylglycineamidine in the cytoplasm. 5'-phosphoribosylformyl glycinamidine synthetase (EC 6.3.5.3), encoded by YALI1_F37559g.
- ATP + 5'-phosphoribosyl-N-formylglycineamidine => phosphate + ADP + 5'-phosphoribosyl-5-aminoimidazole in the cytoplasm. phopshoribosylaminoimidazole synthetase (EC 6.3.3.1, 6.3.4.13), encoded by COBRAProtein556.
- H2O + CO2 + ATP + 5'-phosphoribosyl-5-aminoimidazole => 2 H+_p+1 + phosphate + ADP + phosphoribosyl-carboxy-aminoimidazole in the cytoplasm. phosphoribosylaminoimidazole-carboxylase (EC 4.1.1.21), encoded by YALI1_B30090g.
- 8-amino-7-oxononanoate + S-adenosyl-L-methionine <=> 7,8-diaminononanoate + S-adenosyl-4-methylthio-2-oxobutanoate + H+_p+1 in the cytoplasm. adenosylmethionine-8-amino-7-oxononanoate transaminase (EC 2.6.1.62), encoded by YALI1_E25585g or COBRAProtein108 or YALI1_C07360g.
- 5'-phosphoribosyl-4-(N-succinocarboxamide)-5-aminoimidazole + 2 H+_p+1 => AICAR + fumarate in the cytoplasm. adenylosuccinate lyase (AICAR) (EC 4.3.2.2), encoded by YALI1_B22614g.
- AICAR + 10-formyl-THF + 2 H+_p+1 <=> THF + phosphoribosyl-formamido-carboxamide in the cytoplasm. phosphoribosylaminoimidazolecarboxamide formyltransferase (EC 2.1.2.3), encoded by YALI1_D32209g.
- phosphoribosyl-formamido-carboxamide + 2 H+_p+1 <=> H2O + IMP in the cytoplasm. inosine monophosphate cyclohydrolase (EC 3.5.4.10), encoded by YALI1_D32209g.
- H2O + IMP => phosphate + inosine in the cytoplasm. 5'-nucleotidase (IMP) (EC 3.1.3.5, 3.1.3.99), encoded by COBRAProtein58.
- phosphate + inosine <=> hypoxanthine + alpha-D-ribose 1-phosphate in the cytoplasm. inosine phosphorylase (EC 2.4.2.1), encoded by YALI1_F37714g.
- PRPP + hypoxanthine + 5 H+_p+1 => IMP + diphosphate in the cytoplasm. hypoxanthine phosphoribosyltransferase (Hypoxanthine) (EC 2.4.2.8), encoded by YALI1_E19958g.
- IMP + GTP + L-aspartate => 4 H+_p+1 + phosphate + adenylo-succinate + GDP in the cytoplasm. adenylosuccinate synthase (EC 6.3.4.4), encoded by COBRAProtein115.
- adenylo-succinate + 4 H+_p+1 <=> AMP + fumarate in the cytoplasm. adenylosuccinate lyase (EC 4.3.2.2), encoded by YALI1_B22614g.
- H2O + P(1),P(4)-bis(5'-adenosyl) tetraphosphate + 4 H+_p+1 <=> 2 ADP in the cytoplasm. Ap4A hydrolase (EC 3.6.1.41), encoded by COBRAProtein172.
- H+_p+1 + ADP + GTP => phosphate + P1-(5'-adenosyl),P4-(5'-guanosyl) tetraphosphate in the cytoplasm. ATP adenylyltransferase, encoded by YALI1_F37916g.
- 10-formyl-THF + 5-phospho-ribosyl-glycineamide + H+_p+1 => 5'-phosphoribosyl-N-formylglycineamide + THF in the cytoplasm. glycinamide ribotide transformylase (EC 2.1.2.2), encoded by YALI1_D03865g.
- H2O + L-glutamine + ATP + xanthosine-5-phosphate + 2 H+_p+1 => L-glutamate + AMP + GMP + diphosphate in the cytoplasm. GMP synthase (EC 6.3.5.2), encoded by COBRAProtein396.
- GMP + ATP <=> ADP + GDP in the cytoplasm. guanylate kinase (EC 2.7.4.8), encoded by YALI1_C23511g.
- GMP + dATP <=> GDP + dADP in the cytoplasm. guanylate kinase (GMP:dATP) (EC 2.7.4.8), encoded by YALI1_C23511g.
- ATP + dADP <=> ADP + dATP in the cytoplasm. nucleoside diphosphate kinase (EC 2.7.4.6), encoded by YALI1_F12874g.
- dAMP + ATP <=> ADP + dADP in the cytoplasm. deoxyadenylate kinase (EC 2.7.4.3, 2.7.4.13, 2.7.4.4, 2.7.4.11), encoded by YALI1_F12969g or YALI1_B29895g.
- H2O + GMP => phosphate + guanosine in the cytoplasm. 5'-nucleotidase (GMP) (EC 3.1.3.5, 3.1.3.-, 3.1.3.2), encoded by COBRAProtein871 or YALI1_C27229g.
- guanosine + H2O => D-ribose + guanine in the cytoplasm. gnnuc (EC 3.2.2.1, 3.2.2.8), encoded by YALI1_F05220g.
- H2O + guanine => ammonium + 9H-xanthine in the cytoplasm. guanine deaminase (EC 3.5.4.3), encoded by COBRAProtein408.
- phosphate + xanthosine <=> 9H-xanthine + alpha-D-ribose 1-phosphate in the cytoplasm. purine-nucleoside phosphorylase (xanthosine) (EC 2.4.2.1), encoded by YALI1_F37714g.
- PRPP + 9H-xanthine + 3 H+_p+1 => diphosphate + xanthosine-5-phosphate in the cytoplasm. xanthine phosphoribosyltransferase (EC 2.4.2.8, 2.4.2.22), encoded by YALI1_E19958g.
- H2O + xanthosine-5-phosphate + 2 H+_p+1 => phosphate + xanthosine in the cytoplasm. 5'-nucleotidase (XMP) (EC 3.1.3.5), encoded by COBRAProtein871 or YALI1_C27229g.
- H2O + NAD + 9H-xanthine => NADH + urate in the cytoplasm. xanthine dehydrogenase (EC 1.17.1.4, 1.1.1.204), encoded by COBRAProtein973.
- H2O + oxygen + urate => hydrogen peroxide + 5-hydroxyisourate in the cytoplasm. urate oxidase (EC 1.7.3.3), encoded by YALI1_F12895g.
- H2O + 5-hydroxyisourate => OHCU in the cytoplasm. hydroxyisourate hydrolase (EC 3.5.2.17), encoded by YALI1_F29836g.
- OHCU <=> CO2 + allantoin in the cytoplasm. OHCU decarboxylase (EC 4.1.1.97, 4.1.1.-), encoded by COBRAProtein976.
- H2O + allantoin <=> allantoate in the cytoplasm. allantoinase (EC 3.5.2.5), encoded by YALI1_F30479g.
- H2O + allantoate <=> urea + ureidoglycolic acid in the cytoplasm. allantoate amidinohydrolase (EC 3.5.3.4), encoded by YALI1_D22906g.
- ureidoglycolic acid => glyoxylate + urea in the cytoplasm. ureidoglycolate hydrolase (EC 3.5.3.19, 4.3.2.3), encoded by YALI1_F09856g.
- phosphate + guanosine <=> guanine + alpha-D-ribose 1-phosphate in the cytoplasm. guanosine phosphorylase (EC 2.4.2.1), encoded by YALI1_F37714g.
- PRPP + guanine + 5 H+_p+1 => GMP + diphosphate in the cytoplasm. guanine phosphoribosyltransferase (EC 2.4.2.7, 2.4.2.-, 2.4.2.8, 2.4.2.22), encoded by YALI1_E19958g.
- phosphate + 2'-deoxyguanosine <=> 2-deoxy-D-ribofuranose 1-phosphate + guanine in the cytoplasm. purine-nucleoside phosphorylase (deoxyguanosine) (EC 2.4.2.1), encoded by YALI1_F37714g.
- phosphate + 2'-deoxyinosine <=> 2-deoxy-D-ribofuranose 1-phosphate + hypoxanthine in the cytoplasm. purine-nucleoside phosphorylase (deoxyinosine) (EC 2.4.2.1), encoded by YALI1_F37714g.
- ATP + dIDP <=> ADP + dITP + H+_p+1 in the cytoplasm. nucleoside diphosphate kinase (EC 2.7.4.6), encoded by YALI1_F12874g.
- ATP + L-aspartate + phosphoribosyl-carboxy-aminoimidazole <=> H+_p+1 + phosphate + ADP + 5'-phosphoribosyl-4-(N-succinocarboxamide)-5-aminoimidazole in the cytoplasm. phosphoribosyl amino imidazolesuccinocarbozamide synthetase, encoded by COBRAProtein574.
- H2O + L-glutamine + PRPP + 4 H+_p+1 => L-glutamate + diphosphate + 5-phosphoribosylamine in the cytoplasm. phosphoribosylpyrophosphate amidotransferase (EC 2.4.2.14), encoded by YALI1_B20153g.
- ATP + L-glycine + 5-phosphoribosylamine => phosphate + ADP + 5-phospho-ribosyl-glycineamide in the cytoplasm. phosphoribosylglycinamidine synthetase (EC 6.3.4.13, 6.3.3.1), encoded by COBRAProtein556.
- formate + ATP + 5-phospho-ribosyl-glycineamide => phosphate + ADP + 5'-phosphoribosyl-N-formylglycineamide + H+_p+1 in the cytoplasm. glycinamide ribonucleotide transformylase (EC 2.1.2.-, 4.1.1.21), encoded by YALI1_B30090g.
- H2O + ADP-ribose + 2 H+_p+1 => AMP + ribose-5-phosphate in the cytoplasm. ADP-ribose ribophosphohydrolase (EC 3.6.1.13, 3.6.1.-, 3.6.1.21, 3.6.1.53), encoded by YALI1_F33579g.
- H2O + dITP => H+_p+1 + diphosphate + 2'-deoxyinosine-5-phosphate in the cytoplasm. 2'-Deoxyinosine-5'-triphosphate pyrophosphohydrolase (EC 3.6.1.19, 3.6.1.66), encoded by COBRAProtein966.
- H2O + IMP + NAD => 2 H+_p+1 + NADH + xanthosine-5-phosphate in the cytoplasm. IMP dehydrogenase (EC 1.1.1.205), encoded by YALI1_D27148g.
- H2O + 3',5'-cyclic IMP => IMP in the cytoplasm. 3',5'-cyclic-nucleotide phosphodiesterase (EC 3.1.4.17, 3.1.4.35), encoded by COBRAProtein38.
- H2O + 3',5'-cyclic CMP => CMP in the cytoplasm. 3',5'-cyclic-nucleotide phosphodiesterase (EC 3.1.4.17, 3.1.4.35), encoded by COBRAProtein38.
- H2O + AMP => ammonium + IMP in the cytoplasm. adenosine monophosphate deaminase (EC 3.5.4.6, 3.5.4.17), encoded by COBRAProtein104.
- ATP => 3',5'-cyclic AMP + diphosphate in the cytoplasm. adenylate cyclase (EC 4.6.1.1), encoded by YALI1_B24424g.
- H2O + 3',5'-cyclic AMP => AMP in the cytoplasm. 3',5'-cyclic-nucleotide phosphodiesterase (EC 3.1.4.17, 3.1.4.35), encoded by YALI1_E38561g or COBRAProtein38.
- AMP + ATP <=> 2 ADP in the cytoplasm. adenylate kinase (EC 2.7.4.3), encoded by COBRAProtein112 or YALI1_B29895g.
- ATP + AMP <=> 2 ADP in the mitochondria. adenylate kinase (EC 2.7.4.10), encoded by YALI1_F33951g.
- AMP + GTP <=> ADP + GDP in the mitochondria. adenylate kinase (GTP) (EC 2.7.4.10), encoded by YALI1_F33951g.
- ATP + ADP => 4 H+_p+1 + phosphate + P(1),P(4)-bis(5'-adenosyl) tetraphosphate in the cytoplasm. ATP adenylyltransferase (EC 2.7.7.53), encoded by YALI1_F37916g.
- GTP + GDP => 4 H+_p+1 + phosphate + P(1),P(4)-bis(5'-guanosyl) tetraphosphate in the cytoplasm. ATP adenylyltransferase (EC 2.7.7.53), encoded by YALI1_F37916g.
- H2O + NAD => 2 H+_p+1 + ADP-ribose + nicotinamide in the nucleus. NAD nucleosidase nuclear (EC 3.2.2.5), encoded by YALI1_D26320g or YALI1_D02416g or YALI1_F15334g.
- H2O + ADP => phosphate + AMP in the cytoplasm. nucleoside diphosphatase (EC 3.6.1.5), encoded by YALI1_C27061g.
- H2O + GDP => phosphate + GMP in the cytoplasm. nucleoside diphosphatase (EC 3.6.1.5, 3.6.1.42, 3.6.1.6), encoded by YALI1_C27061g or YALI1_A01198g.
- ATP + GDP <=> ADP + GTP in the cytoplasm. nucleoside diphosphate kinase (EC 2.7.4.6), encoded by YALI1_F12874g.
- H2O + GTP => phosphate + GDP in the cytoplasm. nucleoside triphosphatase (EC 3.6.1.5), encoded by YALI1_C27061g.
- phosphate + adenosine <=> adenine + alpha-D-ribose 1-phosphate in the mitochondria. purine-nucleoside phosphorylase (adenosine) (EC 2.4.2.1), encoded by YALI1_F37714g.
- phosphate + guanosine <=> alpha-D-ribose 1-phosphate + guanine in the mitochondria. guanosine phosphorylase (EC 2.4.2.1), encoded by YALI1_F37714g.
- ATP + TRX1 => H2O + dATP + TRX1-disulphide in the cytoplasm. ribonucleoside-triphosphate reductase (ATP) (EC 1.17.4.2), encoded by YALI1_F02309g.
- GTP + TRX1 => H2O + TRX1-disulphide + dGTP in the cytoplasm. ribonucleoside-triphosphate reductase (GTP) (EC 1.17.4.2), encoded by YALI1_F02309g.
- ATP + dGDP <=> ADP + dGTP in the cytoplasm. nucleoside diphosphate kinase (EC 2.7.4.6), encoded by YALI1_F12874g.
- H2O + dGTP => diphosphate + dGMP in the cytoplasm. 2'-Deoxyguanosine 5'-triphosphate diphosphohydrolase (EC 3.6.1.19, 3.6.1.66), encoded by COBRAProtein966.
- ATP + dGMP <=> ADP + dGDP in the cytoplasm. deoxyguanylate kinase (dGMP:ATP) (EC 2.7.4.8), encoded by YALI1_C23511g.
- H2O + dGMP => phosphate + 2'-deoxyguanosine in the cytoplasm. 5'-nucleotidase (dGMP) (EC 3.1.3.5, 3.1.3.2, 3.1.3.31, 3.1.3.89), encoded by COBRAProtein871 or YALI1_C27229g.
- ADP + TRX1 => H2O + dADP + TRX1-disulphide in the cytoplasm. ribonucleotide reductase (EC 1.17.4.1), encoded by YALI1_D04261g or YALI1_F39330g or YALI1_B05072g.
- GDP + TRX1 => H2O + dGDP + TRX1-disulphide in the cytoplasm. ribonucleotide reductase (EC 1.17.4.1), encoded by YALI1_D04261g or YALI1_F39330g or YALI1_B05072g.
- H2O + AMP => phosphate + adenosine in the cytoplasm. 5'-nucleotidase (AMP) (EC 3.1.3.5, 3.1.3.-, 3.1.3.1, 3.1.3.2), encoded by COBRAProtein871 or YALI1_C27229g.
- ATP + adenosine => AMP + ADP in the cytoplasm. adenosine kinase (EC 2.7.1.20), encoded by YALI1_F30754g.
- H2O + GTP => GMP + diphosphate in the cytoplasm. GTP diphosphohydrolase (diphosphate-forming); (EC 3.6.1.19, 3.6.1.66), encoded by COBRAProtein966.
- GTP => 3',5'-cyclic GMP + diphosphate in the cytoplasm. GTP diphosphate-lyase (cyclizing; 3',5'-cyclic-GMP-forming) (EC 4.6.1.1), encoded by YALI1_B24424g.
- H2O + 3',5'-cyclic GMP => GMP in the cytoplasm. 3',5'-cyclic-nucleotide phosphodiesterase (EC 3.1.4.17, 3.1.4.35), encoded by COBRAProtein38.
- H2O + IDP => phosphate + IMP in the cytoplasm. nucleoside diphosphatase (EC 3.6.1.5), encoded by YALI1_C27061g.
- ATP + IDP <=> ADP + ITP in the cytoplasm. nucleoside diphosphate kinase (EC 2.7.4.6), encoded by YALI1_F12874g.
- H2O + ITP => phosphate + IDP in the cytoplasm. nucleoside triphosphatase (EC 3.6.1.5), encoded by YALI1_C27061g.
- H2O + ITP => IMP + diphosphate in the cytoplasm. Inosine 5'-triphosphate pyrophosphohydrolase (EC 3.6.1.19, 3.6.1.66), encoded by COBRAProtein966.

Genes: YALI1_E38561g, COBRAProtein38, COBRAProtein58, YALI1_F37559g, COBRAProtein102, YALI1_F30754g, COBRAProtein104, YALI1_E25585g, COBRAProtein108, YALI1_C07360g, YALI1_B24424g, COBRAProtein112, YALI1_B29895g, YALI1_F33951g, YALI1_B22614g, COBRAProtein115, YALI1_D22906g, YALI1_F30479g, COBRAProtein172, YALI1_F37916g, YALI1_C23511g, YALI1_D03865g, COBRAProtein396, YALI1_F05220g, COBRAProtein408, YALI1_E19958g, YALI1_D27148g, YALI1_D32209g, YALI1_D26320g, YALI1_D02416g, YALI1_F15334g, YALI1_C27061g, YALI1_A01198g, YALI1_F12874g, COBRAProtein556, YALI1_E02832g, YALI1_E02616g, COBRAProtein574, YALI1_B30090g, YALI1_B20153g, YALI1_B01428g, COBRAProtein579, YALI1_F32363g, YALI1_F37714g, YALI1_F02309g, YALI1_D04261g, YALI1_F39330g, YALI1_B05072g, YALI1_F09856g, COBRAProtein871, YALI1_C27229g, YALI1_F12969g, YALI1_F33579g, COBRAProtein966, COBRAProtein973, YALI1_F12895g, YALI1_F29836g, COBRAProtein976